One subsystem of Streptococcus_thermophilus (ChildrenGutMicrobialGEMs), a genome-scale metabolic model of Streptococcus thermophilus: 4 reactions.

1. Acetyl-CoA:formate C-acetyltransferase, EC 2.3.1.54
   Acetyl-CoA + Formate <=> CoA + Pyruvate  (cytosol)

2. (S)-Lactate:ferricytochrome-c 2-oxidoreductase, EC 1.1.2.3
   L-Lactate + 2 Cytochrome c3+ <=> 2 H+ + Pyruvate + 2 Cytochrome c2+  (cytosol)

3. S-(2-Hydroxyacyl)glutathione hydrolase, EC 3.1.2.6
   H2O + (R)-S-Lactoylglutathione => H+ + GSH + D-Lactate  (cytosol)

4. Orthophosphate:oxaloacetate carboxyl-lyase (phosphorylating), EC 4.1.1.31
   2 H+ + Phosphate + Oxaloacetate <=> H2O + Phosphoenolpyruvate + CO2  (cytosol)

Subsystem: Pyruvate metabolism